KBase model GCF_001644565.1: Glycerolipid metabolism
Organism: Deinococcus puniceus
3 reactions and 3 genes.
The model file names no subsystems; reactions are grouped by the subsystem or pathway that their identifiers have in BiGG, VMH, KEGG or MetaCyc, so a group may be only a fragment of its pathway.

- ATP + Glycerol ⇌ ADP + H+ + Glycerol-3-phosphate in the cytosol. ATP:glycerol 3-phosphotransferase (EC 2.7.1.30), encoded by SU48_RS00205.
- NAD + Glycerol ⇌ NADH + H+ + D-Glyceraldehyde in the cytosol. Glycerol:NAD+ oxidoreductase (EC 1.1.1.-, 1.1.1.1, 1.1.1.21), encoded by SU48_RS04220.
- H2O + NAD + D-Glyceraldehyde → NADH + 2 H+ + Glycerate in the cytosol. D-Glyceraldehyde:NAD+ oxidoreductase (EC 1.2.1.3), encoded by SU48_RS13480.

Genes: SU48_RS00205, SU48_RS04220, SU48_RS13480